sucrose biosynthesis I (from photosynthesis) in Ruminococcus champanellensis 18P13 = JCM 17042
Subsystem of Generated by homology with MetaCyc database (JunGeng/Microbiota-D3), a genome-scale metabolic model of Ruminococcus champanellensis 18P13 = JCM 17042. It holds 4 reactions and 4 genes.

- beta-D-fructose 1,6-bisphosphate <=> glycerone phosphate + D-glyceraldehyde 3-phosphate in the system. fructose-bisphosphate aldolase;fructose-1,6-bisphosphate aldolase;D-fructose-1,6-bisphosphate D-glyceraldehyde-3-phosphate-lyase (glycerone-phosphate-forming);fructose bisphosphate aldolase;D-fructose 1,6-bisphosphate aldolase (EC 4.1.2.13), encoded by fba.
- D-glyceraldehyde 3-phosphate + NAD+ + phosphate <=> 3-phospho-D-glyceroyl-phosphate + NADH + H+ in the system. glyceraldehyde-3-phosphate dehydrogenase;NAD-dependent glyceraldehyde-3-phosphate dehydrogenase;NAD+-dependent glyceraldehyde-3-phosphate dehydrogenase;glyceraldehyde 3-phosphate dehydrogenase (EC 1.2.1.12), encoded by gap.
- ATP + 3-phospho-D-glycerate <=> ADP + 3-phospho-D-glyceroyl-phosphate in the system. phosphoglycerate kinase;3-phosphoglycerate kinase (EC 2.7.2.3), encoded by RUM_RS09135.
- D-glucose-6-phosphate <=> beta-D-fructofuranose 6-phosphate in the system. phosphohexose isomerase;phosphoglucose isomerase;glucose-6-phosphate isomerase;Glucose-6-phosphate isomerase;glucose 6-phosphate isomerase (EC 5.3.1.9), encoded by RUM_RS02320.

Genes: gap, fba, RUM_RS09135, RUM_RS02320